Fatty acid synthesis in Gordonibacter pamelaeae
Subsystem of Gordonibacter_pamelaeae_7_10_1_bT_DSM_19378 (opencobra/cobratoolbox), a genome-scale metabolic model of Gordonibacter pamelaeae. It holds 81 reactions and 6 genes.

- H+ + Malonyl-[acyl-carrier protein] + Octanoyl-ACP (n-C8:0ACP) -> 3-Oxodecanoyl-[acyl-carrier protein] + acyl carrier protein + CO2 in the cytosol. 3-oxoacyl-[acyl-carrier-protein] synthase (n-C10:0) (EC 2.3.1.86), encoded by 657308.3.peg.1118 and 657308.3.peg.1741.
- H+ + NADPH + 3-Oxodecanoyl-[acyl-carrier protein] <-> NADP+ + (R)-3-Hydroxydecanoyl-[acyl-carrier protein] in the cytosol. 3-oxoacyl-[acyl-carrier-protein] reductase (n-C10:0) (EC 1.1.1.100, 2.3.1.-, 2.3.1.85), encoded by 657308.3.peg.1003 or 657308.3.peg.146 or 657308.3.peg.1742.
- (R)-3-Hydroxydecanoyl-[acyl-carrier protein] -> H2O + trans-Dec-2-enoyl-[acyl-carrier protein] in the cytosol. 3-hydroxyacyl-[acyl-carrier-protein] dehydratase (n-C10:0) (EC 2.3.1.-, 2.3.1.85, 2.3.1.86), encoded by 657308.3.peg.1740.
- acyl carrier protein + ATP + laurate -> Dodecanoyl-ACP (n-C12:0ACP) + AMP + Diphosphate in the cytosol. acyl-[acyl-carrier-protein] synthetase  (n-C12:0) (EC 6.2.1.), no gene assigned.
- H+ + Malonyl-[acyl-carrier protein] + Dodecanoyl-ACP (n-C12:0ACP) -> 3-Oxotetradecanoyl-[acyl-carrier protein] + acyl carrier protein + CO2 in the cytosol. 3-oxoacyl-[acyl-carrier-protein] synthase (n-C14:0) (EC 2.3.1.86), encoded by 657308.3.peg.1118 and 657308.3.peg.1741.
- H+ + NADPH + 3-Oxotetradecanoyl-[acyl-carrier protein] <-> NADP+ + (R)-3-Hydroxytetradecanoyl-[acyl-carrier protein] in the cytosol. 3-oxoacyl-[acyl-carrier-protein] reductase (n-C14:0) (EC 1.1.1.100, 2.3.1.-, 2.3.1.85), encoded by 657308.3.peg.1003 or 657308.3.peg.146 or 657308.3.peg.1742.
- (R)-3-Hydroxytetradecanoyl-[acyl-carrier protein] -> H2O + trans-Tetradec-2-enoyl-[acyl-carrier protein] in the cytosol. 3-hydroxyacyl-[acyl-carrier-protein] dehydratase (n-C14:0) (EC 2.3.1.-, 2.3.1.85, 2.3.1.86), encoded by 657308.3.peg.1740.
- H+ + Malonyl-[acyl-carrier protein] + 10-methyl-undecanoyl-ACP -> 12-methyl-3-oxo-tridecanoyl-ACP + acyl carrier protein + CO2 in the cytosol. 10-methyl-undecanoyl-ACPmalonyl-[acyl-carrier-protein] C-acyltransferase (decarboxylating), encoded by 657308.3.peg.1118 and 657308.3.peg.1741.
- H+ + NADPH + 12-methyl-3-oxo-tridecanoyl-ACP <-> NADP+ + 12-methyl-3-hydroxy-tridecanoyl-ACP in the cytosol. 12-methyl-3-oxo-tridecanoyl-ACPNADP+ oxidoreductase, encoded by 657308.3.peg.1003 or 657308.3.peg.146 or 657308.3.peg.1742.
- 12-methyl-3-hydroxy-tridecanoyl-ACP -> H2O + 12-methyl-trans-tridec-2-enoyl-ACP in the cytosol. 12-methyl-3-hydroxy-tridecanoyl-ACP hydro-lyase, encoded by 657308.3.peg.1740.
- H+ + Malonyl-[acyl-carrier protein] + 10-methyl-dodecanoyl-ACP -> 12-methyl-3-oxo-tetra-decanoyl-ACP + acyl carrier protein + CO2 in the cytosol. 10-methyl-dodecanoyl-ACPmalonyl-[acyl-carrier-protein] C-acyltransferase (decarboxylating), encoded by 657308.3.peg.1118 and 657308.3.peg.1741.
- H+ + NADPH + 12-methyl-3-oxo-tetra-decanoyl-ACP <-> NADP+ + 12-methyl-3-hydroxy-tetra-decanoyl-ACP in the cytosol. 12-methyl-3-oxo-tetra-decanoyl-ACPNADP+ oxidoreductase, encoded by 657308.3.peg.1003 or 657308.3.peg.146 or 657308.3.peg.1742.
- 12-methyl-3-hydroxy-tetra-decanoyl-ACP -> H2O + 12-methyl-trans-tetra-dec-2-enoyl-ACP in the cytosol. 12-methyl-3-hydroxy-tetra-decanoyl-ACP hydro-lyase, encoded by 657308.3.peg.1740.
- H+ + Malonyl-[acyl-carrier protein] + 11-methyl-dodecanoyl-ACP -> 13-methyl-3-oxo-tetra-decanoyl-ACP + acyl carrier protein + CO2 in the cytosol. 11-methyl-dodecanoyl-ACPmalonyl-[acyl-carrier-protein] C-acyltransferase (decarboxylating), encoded by 657308.3.peg.1118 and 657308.3.peg.1741.
- H+ + NADPH + 13-methyl-3-oxo-tetra-decanoyl-ACP <-> NADP+ + 13-methyl-3-hydroxy-tetra-decanoyl-ACP in the cytosol. 13-methyl-3-oxo-tetra-decanoyl-ACPNADP+ oxidoreductase, encoded by 657308.3.peg.1003 or 657308.3.peg.146 or 657308.3.peg.1742.
- 13-methyl-3-hydroxy-tetra-decanoyl-ACP -> H2O + 13-methyl-trans-tetra-dec-2-enoyl-ACP in the cytosol. 13-methyl-3-hydroxy-tetra-decanoyl-ACP hydro-lyase, encoded by 657308.3.peg.1740.
- H+ + Malonyl-[acyl-carrier protein] + Decanoyl-ACP (n-C10:0ACP) -> 3-Oxododecanoyl-[acyl-carrier protein] + acyl carrier protein + CO2 in the cytosol. 3-oxoacyl-[acyl-carrier-protein] synthase (n-C12:0) (EC 2.3.1.86), encoded by 657308.3.peg.1118 and 657308.3.peg.1741.
- H+ + NADPH + 3-Oxododecanoyl-[acyl-carrier protein] <-> NADP+ + (R)-3-Hydroxydodecanoyl-[acyl-carrier protein] in the cytosol. 3-oxoacyl-[acyl-carrier-protein] reductase (n-C12:0) (EC 1.1.1.100, 2.3.1.-, 2.3.1.85), encoded by 657308.3.peg.1003 or 657308.3.peg.146 or 657308.3.peg.1742.
- (R)-3-Hydroxydodecanoyl-[acyl-carrier protein] -> H2O + trans-Dodec-2-enoyl-[acyl-carrier protein] in the cytosol. 3-hydroxyacyl-[acyl-carrier-protein] dehydratase (n-C12:0) (EC 2.3.1.-, 2.3.1.85, 2.3.1.86), encoded by 657308.3.peg.1740.
- H+ + Malonyl-[acyl-carrier protein] + 12-methyl-tridecanoyl-ACP -> 14-methyl-3-oxo-pentadecanoyl-ACP + acyl carrier protein + CO2 in the cytosol. 12-methyl-tridecanoyl-ACPmalonyl-[acyl-carrier-protein] C-acyltransferase (decarboxylating), encoded by 657308.3.peg.1118 and 657308.3.peg.1741.
- H+ + NADPH + 14-methyl-3-oxo-pentadecanoyl-ACP <-> NADP+ + 14-methyl-3-hydroxy-pentadecanoyl-ACP in the cytosol. 14-methyl-3-oxo-pentadecanoyl-ACPNADP+ oxidoreductase, encoded by 657308.3.peg.1003 or 657308.3.peg.146 or 657308.3.peg.1742.
- 14-methyl-3-hydroxy-pentadecanoyl-ACP -> H2O + 14-methyl-trans-pentadec-2-enoyl-ACP in the cytosol. 14-methyl-3-hydroxy-pentadecanoyl-ACP hydro-lyase, encoded by 657308.3.peg.1740.
- H+ + Malonyl-[acyl-carrier protein] + 12-methyl-tetra-decanoyl-ACP -> 14-methyl-3-oxo-hexa-decanoyl-ACP + acyl carrier protein + CO2 in the cytosol. 12-methyl-tetra-decanoyl-ACPmalonyl-[acyl-carrier-protein] C-acyltransferase (decarboxylating), encoded by 657308.3.peg.1118 and 657308.3.peg.1741.
- H+ + NADPH + 14-methyl-3-oxo-hexa-decanoyl-ACP <-> NADP+ + 14-methyl-3-hydroxy-hexa-decanoyl-ACP in the cytosol. 14-methyl-3-oxo-hexa-decanoyl-ACPNADP+ oxidoreductase, encoded by 657308.3.peg.1003 or 657308.3.peg.146 or 657308.3.peg.1742.
- 14-methyl-3-hydroxy-hexa-decanoyl-ACP -> H2O + 14-methyl-trans-hexa-dec-2-enoyl-ACP in the cytosol. 14-methyl-3-hydroxy-hexa-decanoyl-ACP hydro-lyase, encoded by 657308.3.peg.1740.
- H+ + Malonyl-[acyl-carrier protein] + 13-methyl-tetra-decanoyl-ACP -> 15-methyl-3-oxo-hexa-decanoyl-ACP + acyl carrier protein + CO2 in the cytosol. 13-methyl-tetra-decanoyl-ACPmalonyl-[acyl-carrier-protein] C-acyltransferase (decarboxylating), encoded by 657308.3.peg.1118 and 657308.3.peg.1741.
- H+ + NADPH + 15-methyl-3-oxo-hexa-decanoyl-ACP <-> NADP+ + 15-methyl-3-hydroxy-hexa-decanoyl-ACP in the cytosol. 15-methyl-3-oxo-hexa-decanoyl-ACPNADP+ oxidoreductase, encoded by 657308.3.peg.1003 or 657308.3.peg.146 or 657308.3.peg.1742.
- 15-methyl-3-hydroxy-hexa-decanoyl-ACP -> H2O + 15-methyl-trans-hexa-dec-2-enoyl-ACP in the cytosol. 15-methyl-3-hydroxy-hexa-decanoyl-ACP hydro-lyase, encoded by 657308.3.peg.1740.
- H+ + Malonyl-[acyl-carrier protein] + Myristoyl-ACP (n-C14:0ACP) -> 3-Oxohexadecanoyl-[acyl-carrier protein] + acyl carrier protein + CO2 in the cytosol. 3-oxoacyl-[acyl-carrier-protein] synthase (n-C16:0) (EC 2.3.1.86), encoded by 657308.3.peg.1118 and 657308.3.peg.1741.
- H+ + NADPH + 3-Oxohexadecanoyl-[acyl-carrier protein] <-> NADP+ + R-3-hydroxypalmitoyl-[acyl-carrier protein] in the cytosol. 3-oxoacyl-[acyl-carrier-protein] reductase (n-C16:0) (EC 1.1.1.100, 2.3.1.-, 2.3.1.85), encoded by 657308.3.peg.1003 or 657308.3.peg.146 or 657308.3.peg.1742.
- R-3-hydroxypalmitoyl-[acyl-carrier protein] -> H2O + trans-Hexadec-2-enoyl-[acyl-carrier protein] in the cytosol. 3-hydroxyacyl-[acyl-carrier-protein] dehydratase (n-C16:0) (EC 2.3.1.-, 2.3.1.85, 2.3.1.86), encoded by 657308.3.peg.1740.
- H+ + Malonyl-[acyl-carrier protein] + Palmitoyl-ACP (n-C16:0ACP) -> 3-Oxooctadecanoyl-[acyl-carrier protein] + acyl carrier protein + CO2 in the cytosol. 3-oxoacyl-[acyl-carrier-protein] synthase (n-C18:0) (EC 2.3.1.41), encoded by 657308.3.peg.1118 and 657308.3.peg.1741.
- H+ + NADPH + 3-Oxooctadecanoyl-[acyl-carrier protein] <-> NADP+ + (R)-3-Hydroxyoctadecanoyl-[acyl-carrier protein] in the cytosol. 3-oxoacyl-[acyl-carrier-protein] reductase (n-C18:0) (EC 1.1.1.100), encoded by 657308.3.peg.1003 or 657308.3.peg.146 or 657308.3.peg.1742.
- (R)-3-Hydroxyoctadecanoyl-[acyl-carrier protein] -> H2O + trans-octadec-2-enoyl-[acyl-carrier protein] in the cytosol. 3-hydroxyacyl-[acyl-carrier-protein] dehydratase (n-C18:0) (EC 2.3.1.-, 4.2.1.-, 4.2.1.61), encoded by 657308.3.peg.1740.
- H+ + Malonyl-[acyl-carrier protein] + 2-methylpropionyl-ACP,isobutyryl-ACP -> 4-methyl-3-oxo-pentanoyl-ACP + acyl carrier protein + CO2 in the cytosol. 2-methylpropionyl-ACPmalonyl-[acyl-carrier-protein] C-acyltransferase (decarboxylating), encoded by 657308.3.peg.1118 and 657308.3.peg.1741.
- H+ + NADPH + 4-methyl-3-oxo-pentanoyl-ACP <-> NADP+ + 4-methyl-3-hydroxy-pentanoyl-ACP in the cytosol. 4-methyl-3-oxo-pentanoyl-ACPNADP+ oxidoreductase, encoded by 657308.3.peg.1003 or 657308.3.peg.146 or 657308.3.peg.1742.
- 4-methyl-3-hydroxy-pentanoyl-ACP -> H2O + 4-methyl-trans-pent-2-enoyl-ACP in the cytosol. 4-methyl-3-hydroxy-pentanoyl-ACP hydro-lyase, encoded by 657308.3.peg.1740.
- H+ + Malonyl-[acyl-carrier protein] + 3-methylbutanoyl-ACP,isovaleryl-ACP -> 5-methyl-3-oxo-hexanoyl-ACP + acyl carrier protein + CO2 in the cytosol. 3-methylbutanoyl-ACPmalonyl-[acyl-carrier-protein] C-acyltransferase (decarboxylating), encoded by 657308.3.peg.1118 and 657308.3.peg.1741.
- H+ + NADPH + 5-methyl-3-oxo-hexanoyl-ACP <-> NADP+ + 5-methyl-3-hydroxy-hexanoyl-ACP in the cytosol. 5-methyl-3-oxo-hexanoyl-ACPNADP+ oxidoreductase, encoded by 657308.3.peg.1003 or 657308.3.peg.146 or 657308.3.peg.1742.
- 5-methyl-3-hydroxy-hexanoyl-ACP -> H2O + 5-methyl-trans-hex-2-enoyl-ACP in the cytosol. 5-methyl-3-hydroxy-hexanoyl-ACP hydro-lyase, encoded by 657308.3.peg.1740.
- H+ + Malonyl-[acyl-carrier protein] + 2-methylbutanoyl-ACP,2-methylbutyryl-ACP -> 4-methyl-3-oxo-hexanoyl-ACP + acyl carrier protein + CO2 in the cytosol. 4-methyl-3-oxo-hexanoyl-ACPmalonyl-[acyl-carrier-protein] C-acyltransferase (decarboxylating), encoded by 657308.3.peg.1118 and 657308.3.peg.1741.
- H+ + NADPH + 4-methyl-3-oxo-hexanoyl-ACP <-> NADP+ + 4-methyl-3-hydroxy-hexanoyl-ACP in the cytosol. 4-methyl-3-oxo-hexanoyl-ACPNADP+ oxidoreductase, encoded by 657308.3.peg.1003 or 657308.3.peg.146 or 657308.3.peg.1742.
- 4-methyl-3-hydroxy-hexanoyl-ACP -> H2O + 4-methyl-trans-hex-2-enoyl-ACP in the cytosol. 4-methyl-3-hydroxy-hexanoyl-ACP hydro-lyase, encoded by 657308.3.peg.1740.
- H+ + Malonyl-[acyl-carrier protein] + 4-methyl-pentanoyl-ACP -> 6-methyl-3-oxo-heptanoyl-ACP + acyl carrier protein + CO2 in the cytosol. 4-methyl-pentanoyl-ACPmalonyl-[acyl-carrier-protein] C-acyltransferase (decarboxylating), encoded by 657308.3.peg.1118 and 657308.3.peg.1741.
- H+ + NADPH + 6-methyl-3-oxo-heptanoyl-ACP <-> NADP+ + 6-methyl-3-hydroxy-heptanoyl-ACP in the cytosol. 6-methyl-3-oxo-heptanoyl-ACPNADP+ oxidoreductase, encoded by 657308.3.peg.1003 or 657308.3.peg.146 or 657308.3.peg.1742.
- 6-methyl-3-hydroxy-heptanoyl-ACP -> H2O + 6-methyl-trans-hept-2-enoyl-ACP in the cytosol. 6-methyl-3-hydroxy-heptanoyl-ACP hydro-lyase, encoded by 657308.3.peg.1740.
- H+ + Malonyl-[acyl-carrier protein] + 4-methyl-hexanoyl-ACP -> 6-methyl-3-oxo-octanoyl-ACP + acyl carrier protein + CO2 in the cytosol. 4-methyl-hexanoyl-ACPmalonyl-[acyl-carrier-protein] C-acyltransferase (decarboxylating), encoded by 657308.3.peg.1118 and 657308.3.peg.1741.
- H+ + NADPH + 6-methyl-3-oxo-octanoyl-ACP <-> NADP+ + 6-methyl-3-hydroxy-octanoyl-ACP in the cytosol. 6-methyl-3-oxo-octanoyl-ACPNADP+ oxidoreductase, encoded by 657308.3.peg.1003 or 657308.3.peg.146 or 657308.3.peg.1742.
- 6-methyl-3-hydroxy-octanoyl-ACP -> H2O + 6-methyl-trans-oct-2-enoyl-ACP in the cytosol. 6-methyl-3-hydroxy-octanoyl-ACP hydro-lyase, encoded by 657308.3.peg.1740.
- H+ + Malonyl-[acyl-carrier protein] + 5-methyl-hexanoyl-ACP -> 7-methyl-3-oxo-octanoyl-ACP + acyl carrier protein + CO2 in the cytosol. 5-methyl-hexanoyl-ACPmalonyl-[acyl-carrier-protein] C-acyltransferase (decarboxylating), encoded by 657308.3.peg.1118 and 657308.3.peg.1741.
- H+ + NADPH + 7-methyl-3-oxo-octanoyl-ACP <-> NADP+ + 7-methyl-3-hydroxy-octanoyl-ACP in the cytosol. 7-methyl-3-oxo-octanoyl-ACPNADP+ oxidoreductase, encoded by 657308.3.peg.1003 or 657308.3.peg.146 or 657308.3.peg.1742.
- 7-methyl-3-hydroxy-octanoyl-ACP -> H2O + 7-methyl-trans-oct-2-enoyl-ACP in the cytosol. 7-methyl-3-hydroxy-octanoyl-ACP hydro-lyase, encoded by 657308.3.peg.1740.
- H+ + Malonyl-[acyl-carrier protein] + Butyryl-ACP (n-C4:0ACP) -> 3-Oxohexanoyl-[acyl-carrier protein] + acyl carrier protein + CO2 in the cytosol. 3-oxoacyl-[acyl-carrier-protein] synthase (n-C6:0) (EC 2.3.1.86), encoded by 657308.3.peg.1118 and 657308.3.peg.1741.
- H+ + NADPH + 3-Oxohexanoyl-[acyl-carrier protein] <-> NADP+ + (R)-3-Hydroxyhexanoyl-[acyl-carrier protein] in the cytosol. 3-oxoacyl-[acyl-carrier-protein] reductase (n-C6:0) (EC 1.1.1.100, 2.3.1.-, 2.3.1.85), encoded by 657308.3.peg.1003 or 657308.3.peg.146 or 657308.3.peg.1742.
- (R)-3-Hydroxyhexanoyl-[acyl-carrier protein] -> H2O + trans-Hex-2-enoyl-[acyl-carrier protein] in the cytosol. 3-hydroxyacyl-[acyl-carrier-protein] dehydratase (n-C6:0) (EC 2.3.1.-, 2.3.1.85, 2.3.1.86), encoded by 657308.3.peg.1740.
- H+ + Malonyl-[acyl-carrier protein] + 6-methyl-heptanoyl-ACP -> 8-methyl-3-oxo-nonanoyl-ACP + acyl carrier protein + CO2 in the cytosol. 6-methyl-heptanoyl-ACPmalonyl-[acyl-carrier-protein] C-acyltransferase (decarboxylating), encoded by 657308.3.peg.1118 and 657308.3.peg.1741.
- H+ + NADPH + 8-methyl-3-oxo-nonanoyl-ACP <-> NADP+ + 8-methyl-3-hydroxy-nonanoyl-ACP in the cytosol. 8-methyl-3-oxo-nonanoyl-ACPNADP+ oxidoreductase, encoded by 657308.3.peg.1003 or 657308.3.peg.146 or 657308.3.peg.1742.
- 8-methyl-3-hydroxy-nonanoyl-ACP -> H2O + 8-methyl-trans-non-2-enoyl-ACP in the cytosol. 8-methyl-3-hydroxy-nonanoyl-ACP hydro-lyase, encoded by 657308.3.peg.1740.
- H+ + Malonyl-[acyl-carrier protein] + 6-methyl-octanoyl-ACP -> 8-methyl-3-oxo-decanoyl-ACP + acyl carrier protein + CO2 in the cytosol. 6-methyl-octanoyl-ACPmalonyl-[acyl-carrier-protein] C-acyltransferase (decarboxylating), encoded by 657308.3.peg.1118 and 657308.3.peg.1741.
- H+ + NADPH + 8-methyl-3-oxo-decanoyl-ACP <-> NADP+ + 8-methyl-3-hydroxy-decanoyl-ACP in the cytosol. 8-methyl-3-oxo-decanoyl-ACPNADP+ oxidoreductase, encoded by 657308.3.peg.1003 or 657308.3.peg.146 or 657308.3.peg.1742.
- 8-methyl-3-hydroxy-decanoyl-ACP -> H2O + 8-methyl-trans-dec-2-enoyl-ACP in the cytosol. 8-methyl-3-hydroxy-decanoyl-ACP hydro-lyase, encoded by 657308.3.peg.1740.
- H+ + Malonyl-[acyl-carrier protein] + 7-methyl-octanoyl-ACP -> 9-methyl-3-oxo-decanoyl-ACP + acyl carrier protein + CO2 in the cytosol. 7-methyl-octanoyl-ACPmalonyl-[acyl-carrier-protein] C-acyltransferase (decarboxylating), encoded by 657308.3.peg.1118 and 657308.3.peg.1741.
- H+ + NADPH + 9-methyl-3-oxo-decanoyl-ACP <-> NADP+ + 9-methyl-3-hydroxy-decanoyl-ACP in the cytosol. 9-methyl-3-oxo-decanoyl-ACPNADP+ oxidoreductase, encoded by 657308.3.peg.1003 or 657308.3.peg.146 or 657308.3.peg.1742.
- 9-methyl-3-hydroxy-decanoyl-ACP -> H2O + 9-methyl-trans-dec-2-enoyl-ACP in the cytosol. 9-methyl-3-hydroxy-decanoyl-ACP hydro-lyase, encoded by 657308.3.peg.1740.
- H+ + Malonyl-[acyl-carrier protein] + Hexanoyl-ACP (n-C6:0ACP) -> 3-Oxooctanoyl-[acyl-carrier protein] + acyl carrier protein + CO2 in the cytosol. 3-oxoacyl-[acyl-carrier-protein] synthase (n-C8:0) (EC 2.3.1.86), encoded by 657308.3.peg.1118 and 657308.3.peg.1741.
- H+ + NADPH + 3-Oxooctanoyl-[acyl-carrier protein] <-> NADP+ + (R)-3-Hydroxyoctanoyl-[acyl-carrier protein] in the cytosol. 3-oxoacyl-[acyl-carrier-protein] reductase (n-C8:0) (EC 1.1.1.100, 2.3.1.-, 2.3.1.85), encoded by 657308.3.peg.1003 or 657308.3.peg.146 or 657308.3.peg.1742.
- (R)-3-Hydroxyoctanoyl-[acyl-carrier protein] -> H2O + trans-Oct-2-enoyl-[acyl-carrier protein] in the cytosol. 3-hydroxyacyl-[acyl-carrier-protein] dehydratase (n-C8:0) (EC 2.3.1.-, 2.3.1.85, 2.3.1.86), encoded by 657308.3.peg.1740.
- H+ + Malonyl-[acyl-carrier protein] + 8-methyl-decanoyl-ACP -> 10-methyl-3-oxo-dodecanoyl-ACP + acyl carrier protein + CO2 in the cytosol. 8-methyl-decanoyl-ACPmalonyl-[acyl-carrier-protein] C-acyltransferase (decarboxylating), encoded by 657308.3.peg.1118 and 657308.3.peg.1741.
- H+ + NADPH + 10-methyl-3-oxo-dodecanoyl-ACP <-> NADP+ + 10-methyl-3-hydroxy-dodecanoyl-ACP in the cytosol. 10-methyl-3-oxo-dodecanoyl-ACPNADP+ oxidoreductase, encoded by 657308.3.peg.1003 or 657308.3.peg.146 or 657308.3.peg.1742.
- 10-methyl-3-hydroxy-dodecanoyl-ACP -> H2O + 10-methyl-trans-dodec-2-enoyl-ACP in the cytosol. 10-methyl-3-hydroxy-dodecanoyl-ACP hydro-lyase, encoded by 657308.3.peg.1740.
- H+ + Malonyl-[acyl-carrier protein] + 8-methyl-nonanoyl-ACP -> 10-methyl-3-oxo-undecanoyl-ACP + acyl carrier protein + CO2 in the cytosol. 8-methyl-nonanoyl-ACPmalonyl-[acyl-carrier-protein] C-acyltransferase (decarboxylating), encoded by 657308.3.peg.1118 and 657308.3.peg.1741.
- H+ + NADPH + 10-methyl-3-oxo-undecanoyl-ACP <-> NADP+ + 10-methyl-3-hydroxy-undecanoyl-ACP in the cytosol. 10-methyl-3-oxo-undecanoyl-ACPNADP+ oxidoreductase, encoded by 657308.3.peg.1003 or 657308.3.peg.146 or 657308.3.peg.1742.
- 10-methyl-3-hydroxy-undecanoyl-ACP -> H2O + 10-methyl-trans-undec-2-enoyl-ACP in the cytosol. 10-methyl-3-hydroxy-undecanoyl-ACP hydro-lyase, encoded by 657308.3.peg.1740.
- H+ + Malonyl-[acyl-carrier protein] + 9-methyl-decanoyl-ACP -> 11-methyl-3-oxo-dodecanoyl-ACP + acyl carrier protein + CO2 in the cytosol. 9-methyl-decanoyl-ACPmalonyl-[acyl-carrier-protein] C-acyltransferase (decarboxylating), encoded by 657308.3.peg.1118 and 657308.3.peg.1741.
- H+ + NADPH + 11-methyl-3-oxo-dodecanoyl-ACP <-> NADP+ + 11-methyl-3-hydroxy-dodecanoyl-ACP in the cytosol. 11-methyl-3-oxo-dodecanoyl-ACPNADP+ oxidoreductase, encoded by 657308.3.peg.1003 or 657308.3.peg.146 or 657308.3.peg.1742.
- 11-methyl-3-hydroxy-dodecanoyl-ACP -> H2O + 11-methyl-trans-dodec-2-enoyl-ACP in the cytosol. 11-methyl-3-hydroxy-dodecanoyl-ACP hydro-lyase, encoded by 657308.3.peg.1740.
- H2O + 2-Methylprop-2-enoyl-CoA -> (S)-3-Hydroxyisobutyryl-CoA in the cytosol. 3-hydroxyacyl-CoA dehydratase (3-hydroxyisobutyryl-CoA) (EC 4.2.1.17), no gene assigned.
- H+ + Malonyl-[acyl-carrier protein] + Acetyl-ACP -> Acetoacetyl-ACP + acyl carrier protein + CO2 in the cytosol. beta-ketoacyl-ACP synthase (EC 2.3.1.-, 2.3.1.179, 2.3.1.180), encoded by 657308.3.peg.1118 and 657308.3.peg.1741.
- H+ + NADPH + Acetoacetyl-ACP <-> NADP+ + (3R)-3-Hydroxyacyl-[acyl-carrier protein] in the cytosol. 3-oxoacyl-[acyl-carrier-protein] reductase (n-C4:0) (EC 1.1.1.100), encoded by 657308.3.peg.1003 or 657308.3.peg.146 or 657308.3.peg.1742.
- (3R)-3-Hydroxyacyl-[acyl-carrier protein] -> H2O + But-2-enoyl-[acyl-carrier protein] in the cytosol. 3-hydroxyacyl-[acyl-carrier-protein] dehydratase (n-C4:0) (EC 4.2.1.58), encoded by 657308.3.peg.1740.
- 2 H+ + NADPH + Malonyl-[acyl-carrier protein] + Myristoyl-ACP (n-C14:0ACP) -> NADP+ + R-3-hydroxypalmitoyl-[acyl-carrier protein] + acyl carrier protein + CO2 in the cytosol. 3-hydroxy-palmetoyl-ACP synthesis, no gene assigned.

Genes: 657308.3.peg.1740, 657308.3.peg.1003, 657308.3.peg.146, 657308.3.peg.1742, 657308.3.peg.1118, 657308.3.peg.1741